A KEGG organism pathway
Organism: Mycolicibacterium goodii (Prokaryotes > Bacteria > Actinomycetota > Mycolicibacterium)
Genes are placed on KEGG's reference pathway by orthology. The organism may not use every step.

Reaction sequence 1 (genes listed for only part of it)
Step 1: trans-Cinnamate => cis-3-(3-Carboxyethenyl)-3,5-cyclohexadiene-1,2-diol. trans-Cinnamate + Oxygen + NADH + H+ <=> cis-3-(3-Carboxyethenyl)-3,5-cyclohexadiene-1,2-diol + NAD+ (R06783, EC 1.14.12.19). Catalysed by 3-phenylpropionate/trans-cinnamate dioxygenase ferredoxin reductase component: AFA91_19865, AFA91_21905, AFA91_26610, AFA91_31600; 3-phenylpropionate/trans-cinnamate dioxygenase ferredoxin component: AFA91_31590.
Step 2: cis-3-(3-Carboxyethenyl)-3,5-cyclohexadiene-1,2-diol => trans-2,3-Dihydroxycinnamate. Reaction R06785. No gene is listed for this step.
Step 3: From the substrate of step 1: trans-Cinnamate => trans-3-Hydroxycinnamate. Reaction R06781. No gene is listed for this step.
Step 4: trans-3-Hydroxycinnamate => trans-2,3-Dihydroxycinnamate. trans-3-Hydroxycinnamate + Oxygen + NADH + H+ <=> trans-2,3-Dihydroxycinnamate + H2O + NAD+ (R06787, EC 1.14.13.127). Catalysed by 3-(3-hydroxy-phenyl)propionate hydroxylase: AFA91_16185.
Step 5: trans-2,3-Dihydroxycinnamate => 2-Hydroxy-6-ketononatrienedioate. trans-2,3-Dihydroxycinnamate + Oxygen <=> 2-Hydroxy-6-ketononatrienedioate (R06788, EC 1.13.11.16). Catalysed by 2,3-dihydroxyphenylpropionate 1,2-dioxygenase: mhpB (AFA91_16190).
Step 6: 2-Hydroxy-6-ketononatrienedioate => 2-Hydroxy-2,4-pentadienoate. 2-Hydroxy-6-ketononatrienedioate + H2O <=> 2-Hydroxy-2,4-pentadienoate + Fumarate (R06789, EC 3.7.1.14). Catalysed by 2-hydroxy-6-oxonona-2,4-dienedioate hydrolase: AFA91_16180.
Step 7: 2-Hydroxy-2,4-pentadienoate => 4-Hydroxy-2-oxopentanoate. 2-Hydroxy-2,4-pentadienoate + H2O <=> 4-Hydroxy-2-oxopentanoate (R02601, EC 4.2.1.80). Catalysed by 2-keto-4-pentenoate hydratase: AFA91_00045, AFA91_11070, AFA91_18395.
Step 8: 4-Hydroxy-2-oxopentanoate => Acetaldehyde. Acetaldehyde + Pyruvate <=> 4-Hydroxy-2-oxopentanoate (R00750, EC 4.1.3.39). Catalysed by 4-hydroxy 2-oxovalerate aldolase: AFA91_00035, AFA91_00925, AFA91_11080, AFA91_19720.
Step 9: Acetaldehyde => Acetyl-CoA. Acetaldehyde + CoA + NAD+ <=> Acetyl-CoA + NADH + H+ (R00228, EC 1.2.1.10). Catalysed by acetaldehyde dehydrogenase / alcohol dehydrogenase: AFA91_08165; acetaldehyde dehydrogenase: AFA91_00040, AFA91_00930, AFA91_08735, AFA91_11075, AFA91_19715.

Reaction sequence 2 (genes listed for only part of it)
Step 1: Catechol => cis,cis-Muconate. Reaction R00817. No gene is listed for this step.
Step 2: cis,cis-Muconate => (S)-5-Oxo-2,5-dihydrofuran-2-acetate. Reaction R06989. No gene is listed for this step.
Step 3: (S)-5-Oxo-2,5-dihydrofuran-2-acetate <=> 2-Oxo-2,3-dihydrofuran-5-acetate (R06990, EC 5.3.3.4). Catalysed by muconolactone D-isomerase: AFA91_29395.
Step 4: 2-Oxo-2,3-dihydrofuran-5-acetate => 3-Oxoadipate. 2-Oxo-2,3-dihydrofuran-5-acetate + H2O <=> 3-Oxoadipate (R02991, EC 3.1.1.24). Catalysed by 3-oxoadipate enol-lactonase: AFA91_29435.

Further reactions
2-Hydroxymuconate semialdehyde => 2-Hydroxymuconate. 2-Hydroxymuconate semialdehyde + NAD+ + H2O <=> 2-Hydroxymuconate + NADH + H+ (R02762, EC 1.2.1.85). Catalysed by aminomuconate-semialdehyde/2-hydroxymuconate-6-semialdehyde dehydrogenase: AFA91_00050.
gamma-Oxalocrotonate => 2-Hydroxy-2,4-pentadienoate. gamma-Oxalocrotonate <=> 2-Hydroxy-2,4-pentadienoate + CO2 (R02602, EC 4.1.1.77). Catalysed by 2-oxo-3-hexenedioate decarboxylase: AFA91_00030.
2-Hydroxy-5-methyl-cis,cis-muconic semialdehyde => 2-Hydroxy-5-methyl-cis,cis-muconate. 2-Hydroxy-5-methyl-cis,cis-muconic semialdehyde + NAD+ + H2O <=> 2-Hydroxy-5-methyl-cis,cis-muconate + NADH + H+ (R05353, EC 1.2.1.85). Catalysed by aminomuconate-semialdehyde/2-hydroxymuconate-6-semialdehyde dehydrogenase: AFA91_00050.
2-Oxo-5-methyl-cis-muconate => 2-Hydroxy-cis-hex-2,4-dienoate. 2-Oxo-5-methyl-cis-muconate <=> 2-Hydroxy-cis-hex-2,4-dienoate + CO2 (R05374, EC 4.1.1.77). Catalysed by 2-oxo-3-hexenedioate decarboxylase: AFA91_00030.
p-Tolualdehyde => Toluate. p-Tolualdehyde + NADP+ + H2O <=> Toluate + NADPH + H+ (R05289, EC 1.2.1.28). Catalysed by benzaldehyde dehydrogenase (NAD): AFA91_06285.
2-Methylbenzaldehyde => o-Toluate. 2-Methylbenzaldehyde + NADP+ + H2O <=> o-Toluate + NADPH + H+ (R05663, EC 1.2.1.28). Catalysed by benzaldehyde dehydrogenase (NAD): AFA91_06285.
3-Methylbenzaldehyde => m-Methylbenzoate. 3-Methylbenzaldehyde + NADP+ + H2O <=> m-Methylbenzoate + NADPH + H+ (R05664, EC 1.2.1.28). Catalysed by benzaldehyde dehydrogenase (NAD): AFA91_06285.
Benzaldehyde => Benzoate. Benzaldehyde + NAD+ + H2O <=> Benzoate + NADH + H+ (R01419, EC 1.2.1.28). Catalysed by benzaldehyde dehydrogenase (NAD): AFA91_06285.
2-Hydroxycyclohexane-1-carbonyl-CoA => 2-Oxocyclohexane-1-carbonyl-CoA. 2-Hydroxycyclohexane-1-carbonyl-CoA + NAD+ <=> 2-Oxocyclohexane-1-carbonyl-CoA + NADH + H+ (R05582, EC 1.1.1.-). Catalysed by 2-hydroxycyclohexanecarboxyl-CoA dehydrogenase: AFA91_08310, AFA91_09735, AFA91_16605, AFA91_19575.
Phthalate => cis-4,5-Dihydroxycyclohexa-1(6),2-diene-1,2-dicarboxylate. Phthalate + Oxygen + NADH + H+ <=> cis-4,5-Dihydroxycyclohexa-1(6),2-diene-1,2-dicarboxylate + NAD+ (R03630, EC 1.14.12.7). Catalysed by phthalate 4,5-dioxygenase: AFA91_26505.
Succinate + 2-Hydroxy-2,4-pentadienoate => 2-Hydroxy-6-oxonona-2,4-diene-1,9-dioate. 2-Hydroxy-2,4-pentadienoate + Succinate <=> 2-Hydroxy-6-oxonona-2,4-diene-1,9-dioate + H2O (R02603, EC 3.7.1.14). Catalysed by 2-hydroxy-6-oxonona-2,4-dienedioate hydrolase: AFA91_16180.
3,4-Dihydroxybenzoate => 3-Carboxy-cis,cis-muconate. 3,4-Dihydroxybenzoate + Oxygen <=> 3-Carboxy-cis,cis-muconate (R01631, EC 1.13.11.3). Catalysed by protocatechuate 3,4-dioxygenase, alpha subunit: AFA91_26655; protocatechuate 3,4-dioxygenase, beta subunit: AFA91_26660.
3-Carboxy-cis,cis-muconate => 2-Carboxy-2,5-dihydro-5-oxofuran-2-acetate. 2-Carboxy-2,5-dihydro-5-oxofuran-2-acetate <=> 3-Carboxy-cis,cis-muconate (R03307, EC 5.5.1.2). Catalysed by 3-carboxy-cis,cis-muconate cycloisomerase: AFA91_26650.
2-Carboxy-2,5-dihydro-5-oxofuran-2-acetate => 2-Oxo-2,3-dihydrofuran-5-acetate. 2-Carboxy-2,5-dihydro-5-oxofuran-2-acetate <=> 2-Oxo-2,3-dihydrofuran-5-acetate + CO2 (R03470, EC 4.1.1.44). Catalysed by 4-carboxymuconolactone decarboxylase: AFA91_03015, AFA91_10180, AFA91_11440, AFA91_16420, AFA91_17615, AFA91_19455, AFA91_19665, AFA91_22965, AFA91_26645.
3-Hydroxybenzaldehyde => 3-Hydroxybenzoate. 3-Hydroxybenzaldehyde + NAD+ + H2O <=> 3-Hydroxybenzoate + NADH + H+ (R07667, EC 1.2.1.28). Catalysed by benzaldehyde dehydrogenase (NAD): AFA91_06285.
Cyclohexanone => epsilon-Caprolactone. Cyclohexanone + Oxygen + NADPH + H+ <=> epsilon-Caprolactone + NADP+ + H2O (R02231, EC 1.14.13.22). Catalysed by cyclohexanone monooxygenase: AFA91_12585.
epsilon-Caprolactone => 6-Hydroxyhexanoic acid. epsilon-Caprolactone + H2O <=> 6-Hydroxyhexanoic acid (R03751, EC 3.1.1.83). Catalysed by epsilon-lactone hydrolase: AFA91_24835.
Adipate semialdehyde => Adipate. Adipate semialdehyde + NADP+ + H2O <=> Adipate + NADPH + H+ (R05099, EC 1.2.1.4). Catalysed by NADP-dependent aldehyde dehydrogenase: AFA91_18385.
3,4-Dihydroxy-9,10-secoandrosta-1,3,5(10)-triene-9,17-dione => 3-Hydroxy-5,9,17-trioxo-4,5:9,10-disecoandrosta-1(10),2-dien-4-oate. 3,4-Dihydroxy-9,10-secoandrosta-1,3,5(10)-triene-9,17-dione + Oxygen <=> 3-Hydroxy-5,9,17-trioxo-4,5:9,10-disecoandrosta-1(10),2-dien-4-oate (R04597, EC 1.13.11.25). Catalysed by 3,4-dihydroxy-9,10-secoandrosta-1,3,5(10)-triene-9,17-dione 4,5-dioxygenase: AFA91_10590.
3-Hydroxy-5,9,17-trioxo-4,5:9,10-disecoandrosta-1(10),2-dien-4-oate => 3-[(3aS,4S,7aS)-7a-Methyl-1,5-dioxo-octahydro-1H-inden-4-yl]propanoate. 3-Hydroxy-5,9,17-trioxo-4,5:9,10-disecoandrosta-1(10),2-dien-4-oate + H2O <=> 3-[(3aS,4S,7aS)-7a-Methyl-1,5-dioxo-octahydro-1H-inden-4-yl]propanoate + (2Z,4Z)-2-Hydroxyhexa-2,4-dienoate (R09883, EC 3.7.1.17). Catalysed by 4,5:9,10-diseco-3-hydroxy-5,9,17-trioxoandrosta-1(10),2-diene-4-oate hydrolase: AFA91_10585.
2-Chloromaleylacetate => 2-Maleylacetate. 2-Chloromaleylacetate + NADH <=> 2-Maleylacetate + NAD+ + Cl- (R05355, EC 1.3.1.32). Catalysed by maleylacetate reductase: AFA91_05595.
(4R,7R)-4-Isopropenyl-7-methyl-2-oxo-oxepanone => (3R)-6-Hydroxy-3-isopropenyl-heptanoate. (4R,7R)-4-Isopropenyl-7-methyl-2-oxo-oxepanone + H2O <=> (3R)-6-Hydroxy-3-isopropenyl-heptanoate (R06390, EC 3.1.1.83). Catalysed by epsilon-lactone hydrolase: AFA91_24835.
3-(3-Hydroxyphenyl)propanoic acid => 3-(2,3-Dihydroxyphenyl)propanoate. 3-(3-Hydroxyphenyl)propanoic acid + Oxygen + NADH + H+ <=> 3-(2,3-Dihydroxyphenyl)propanoate + H2O + NAD+ (R06786, EC 1.14.13.127). Catalysed by 3-(3-hydroxy-phenyl)propionate hydroxylase: AFA91_16185.
3-(2,3-Dihydroxyphenyl)propanoate => 2-Hydroxy-6-oxonona-2,4-diene-1,9-dioate. 3-(2,3-Dihydroxyphenyl)propanoate + Oxygen <=> 2-Hydroxy-6-oxonona-2,4-diene-1,9-dioate (R04376, EC 1.13.11.16). Catalysed by 2,3-dihydroxyphenylpropionate 1,2-dioxygenase: mhpB.
Phenylpropanoate => cis-3-(Carboxy-ethyl)-3,5-cyclo-hexadiene-1,2-diol. Phenylpropanoate + Oxygen + NADH + H+ <=> cis-3-(Carboxy-ethyl)-3,5-cyclo-hexadiene-1,2-diol + NAD+ (R06782, EC 1.14.12.19). Catalysed by 3-phenylpropionate/trans-cinnamate dioxygenase ferredoxin reductase component: AFA91_19865, AFA91_21905, AFA91_26610, AFA91_31600; 3-phenylpropionate/trans-cinnamate dioxygenase ferredoxin component: AFA91_31590.
1-Hydroxymethylnaphthalene => 1-Naphthaldehyde. 1-Hydroxymethylnaphthalene + NAD+ <=> 1-Naphthaldehyde + NADH + H+ (R06917, EC 1.1.1.1). Catalysed by S-(hydroxymethyl)glutathione dehydrogenase / alcohol dehydrogenase: AFA91_07870, AFA91_11390; acetaldehyde dehydrogenase / alcohol dehydrogenase: AFA91_08165; alcohol dehydrogenase, propanol-preferring: AFA91_20480, AFA91_21805, AFA91_28830.
(2-Naphthyl)methanol => 2-Naphthaldehyde. (2-Naphthyl)methanol + NAD+ <=> 2-Naphthaldehyde + NADH + H+ (R06927, EC 1.1.1.1). Catalysed by S-(hydroxymethyl)glutathione dehydrogenase / alcohol dehydrogenase: AFA91_07870, AFA91_11390; acetaldehyde dehydrogenase / alcohol dehydrogenase: AFA91_08165; alcohol dehydrogenase, propanol-preferring: AFA91_20480, AFA91_21805, AFA91_28830.
2-Bromomaleylacetate => 2-Maleylacetate. 2-Bromomaleylacetate + NADH + H+ <=> 2-Maleylacetate + NAD+ + Bromide (R07781, EC 1.3.1.32). Catalysed by maleylacetate reductase: AFA91_05595.

The pathway described above: Degradation of aromatic compounds - Mycolicibacterium goodii
KEGG pathway mgo01220
Class: Pathway map

Microorganisms are known to be capable of degrading diverse chemical substances including man-made chemicals in the environment that are mostly aromatic compounds. This diagram illustrates combination patterns of reaction modules for biodegradation of aromatic compounds, consisting of three main types of ring dihydroxylation modules, followed by meta- or ortho-cleavage modules, together with an optional preprocessing module for converting methyl group to carboxyl group on the aromatic ring.

Modules complete in this genome
Trans-cinnamate degradation, trans-cinnamate => acetyl-CoA (M00545)
